One subsystem of AGORA2 Fusobacterium sp 4 8, a genome-scale metabolic model of Fusobacterium sp 4 8, version 2.01: 25 reactions and 17 genes.

1. 4-amino-4-deoxychorismate synthase, EC 2.6.1.85
   chorismate + L-glutamine => 4-amino-4-deoxychorismate + L-glutamate  (cytosol)
   Genes: 469607.3.2025_22.peg or 469607.3.2026_21.peg

2. 4-aminobenzoate synthase, EC 4.1.3.38
   4-amino-4-deoxychorismate => 4-Aminobenzoate + H+ + Pyruvate  (cytosol)
   Genes: 469607.3.2024.peg

3. dihydropteroate synthase, EC 2.5.1.15
   2-Amino-4-hydroxy-6-hydroxymethyl-7,8-dihydropteridine + 4-Aminobenzoate => Dihydropteroate + H2O  (cytosol)
   Genes: 469607.5.peg.71

4. dihydrofolate synthase, EC 6.3.2.12
   ATP + Dihydropteroate + L-glutamate => ADP + 7,8-Dihydrofolate + H+ + phosphate  (cytosol)
   Genes: 469607.3.997_11_19.peg

5. dihydrofolate reductase, EC 1.5.1.3
   7,8-Dihydrofolate + NADP+ <=> Folate + NADPH  (cytosol)
   Genes: 469607.5.peg.1683

6. Dihydrofolate Reductase, EC 1.5.1.3
   7,8-Dihydrofolate + H+ + NADPH <=> NADP+ + 5,6,7,8-Tetrahydrofolate  (cytosol)
   Genes: 469607.3.1682_12.peg

7. TetrahydrofolateL-glutamate gamma-ligase (ADP-forming), EC 6.3.2.17
   ATP + L-glutamate + 5,6,7,8-Tetrahydrofolate => ADP + H+ + phosphate + Tetrahydrofolyl-[Glu](2)  (cytosol)
   Genes: 469607.3.997_11_19.peg

8. Formate-Tetrahydrofolate Ligase, EC 6.3.2.17
   ATP + Formate + 5,6,7,8-Tetrahydrofolate => 10-Formyltetrahydrofolate + ADP + phosphate  (cytosol)
   Genes: 469607.5.peg.2090

9. Folylpolyglutamate Synthetase (10Fthf), EC 6.3.2.17
   10-Formyltetrahydrofolate + ATP + 4 L-glutamate => 10-formyltetrahydrofolate-[Glu](5) + ADP + 3 H2O + H+ + phosphate  (cytosol)
   Genes: 469607.5.peg.998 and 469607.5.peg.998

10. Methenyltetrahydrofolate Cyclohydrolase, EC 3.5.4.9
   H2O + 5,10-Methenyltetrahydrofolate <=> 10-Formyltetrahydrofolate + H+  (cytosol)
   Genes: (469607.5.peg.1811 and 469607.5.peg.1811) or 469607.5.peg.2090

11. Glutamate formiminotransferase (EC 2.1.2.5) @ Glutamate formyltransferase
   5-Formiminotetrahydrofolate + L-glutamate <=> N-Formimidoyl-L-glutamate + H+ + 5,6,7,8-Tetrahydrofolate  (cytosol)
   Genes: 469607.5.peg.900

12. dihydropteroate synthase, EC 2.5.1.15
   2-Amino-4-hydroxy-6-hydroxymethyl-7,8-dihydropteridine diphosphate + 4-Aminobenzoate => Dihydropteroate + Diphosphate  (cytosol)
   Genes: 469607.3.70.peg

13. Meso-diaminopimelate D-dehydrogenase, EC 1.4.1.16
   meso-2,6-Diaminoheptanedioate + H2O + NADP+ <=> H+ + L-2-Amino-6-oxopimelate + NADPH + Ammonium  (cytosol)

14. Dihydroneopterin triphosphate pyrophosphatase, EC 3.6.1.-
   7,8-dihydroneopterin 3-triphosphate(4-) + H2O => Dihydroneopterin monophosphate + H+ + Diphosphate  (cytosol)

15. Dihydroneopterin monophosphate dephosphorylase, EC 3.6.1.-
   Dihydroneopterin monophosphate + H2O => Dihydroneopterin + phosphate  (cytosol)

16. dihydroneopterin aldolase, EC 4.1.2.25
   Dihydroneopterin => 2-Amino-4-hydroxy-6-hydroxymethyl-7,8-dihydropteridine + glycolaldehyde  (cytosol)
   Genes: 469607.3.69_7.peg

17. 2-amino-4-hydroxy-6-hydroxymethyldihydropteridine diphosphokinase, EC 2.7.6.3
   2-Amino-4-hydroxy-6-hydroxymethyl-7,8-dihydropteridine + ATP => 2-Amino-4-hydroxy-6-hydroxymethyl-7,8-dihydropteridine diphosphate + AMP + H+  (cytosol)
   Genes: 469607.3.69_7.peg

18. Formiminotetrahydrofolate Cyclodeaminase (Ec 4.3.1.4), EC 3.2.1.18
   5-Formiminotetrahydrofolate + 2 H+ <=> 5,10-Methenyltetrahydrofolate + Ammonium  (cytosol)
   Genes: 469607.5.peg.897

19. Methylenetetrahydrofolate Dehydrogenase (NADP), EC 1.5.1.5
   5,10-Methylenetetrahydrofolate + NADP+ <=> 5,10-Methenyltetrahydrofolate + NADPH  (cytosol)
   Genes: 469607.5.peg.1811 and 469607.5.peg.1811

20. 5-Formethyltetrahydrofolate Cyclo-Ligase, EC 6.3.3.2
   5-formyltetrahydrofolate(2-) + ATP => ADP + 5,10-Methenyltetrahydrofolate + phosphate  (cytosol)
   Genes: 469607.5.peg.1129

21. methylenetetrahydrofolate reductase NADPH2, EC 1.5.1.20
   5-Methyltetrahydrofolate + NADP+ <=> 2 H+ + 5,10-Methylenetetrahydrofolate + NADPH  (cytosol)
   Genes: 469607.5.peg.438

22. GTP 7, 8-8, 9-Dihydrolase, EC 3.5.4.16
   GTP + H2O => Formamidopyrimidine nucleoside triphosphate  (cytosol)
   Genes: 469607.5.peg.69

23. Formamidopyrimidine Nucleoside Triphosphate 7, 8-8, 9-Dihydrolase, EC 3.5.4.16
   Formamidopyrimidine nucleoside triphosphate + H2O => 2,5-Diaminopyrimidine nucleoside triphosphate + Formate + H+  (cytosol)
   Genes: 469607.5.peg.69

24. GTP 7, 8-8, 9-Dihydrolase, EC 3.5.4.16
   2,5-Diaminopyrimidine nucleoside triphosphate => 2,5-Diamino-6-(5-triphosphoryl-3,4-trihydroxy-2-oxopentyl)- amino-4-oxopyrimidine  (cytosol)
   Genes: 469607.5.peg.69

25. 2-Amino-4-Hydroxy-6- (Erythro-1, 2, 3-Trihydroxypropyl) Dihydropteridine Triphosphate 7, 8-8, 9-Dihydrolase, EC 3.5.4.16
   7,8-dihydroneopterin 3-triphosphate(4-) + H2O => 2,5-Diamino-6-(5-triphosphoryl-3,4-trihydroxy-2-oxopentyl)- amino-4-oxopyrimidine  (cytosol)
   Genes: 469607.5.peg.69

Genes: 469607.3.2024.peg, 469607.3.2025_22.peg, 469607.3.2026_21.peg, 469607.5.peg.1683, 469607.3.1682_12.peg, 469607.3.997_11_19.peg, 469607.3.69_7.peg, 469607.5.peg.71, 469607.3.70.peg, 469607.5.peg.897, 469607.5.peg.998, 469607.5.peg.1129, 469607.5.peg.2090, 469607.5.peg.900, 469607.5.peg.438, 469607.5.peg.1811, 469607.5.peg.69

Subsystem: Folate metabolism